Lactobacillus salivarius strain gul1 (Tjmoutinho/Lactobacillus): Valine, leucine and isoleucine degradation
Organism: Ligilactobacillus salivarius
6 reactions and 2 genes.
The model file names no subsystems; reactions are grouped by the subsystem or pathway that their identifiers have in BiGG, VMH, KEGG or MetaCyc, so a group may be only a fragment of its pathway.

reaction | equation | compartment | EC | gene rule | PMID
(2S,3S)-3-hydroxy-2-methylbutanoyl-CoA:NAD+ oxidoreductase | NAD + 2-methyl-3-hydroxy-butyryl-CoA <-> NADH + H+ + 2-Methylacetoacetyl-CoA | cytosol | 1.1.1.178, 1.1.1.35 | 1624__SBML_DOT9SBML_DOT__peg_._959 or 1624__SBML_DOT9SBML_DOT__peg_._959 | -
L-Isoleucine:2-oxoglutarate aminotransferase | 2-Oxoglutarate + L-Isoleucine <-> L-Glutamate + 3MOP | cytosol | 2.6.1.42 | 1624__SBML_DOT9SBML_DOT__peg_._78 | -
L-Valine:2-oxoglutarate aminotransferase | 2-Oxoglutarate + L-Valine <-> L-Glutamate + 3-Methyl-2-oxobutanoate | cytosol | 2.6.1.42, 2.6.1.6 | 1624__SBML_DOT9SBML_DOT__peg_._78 | -
L-Leucine:2-oxoglutarate aminotransferase | 2-Oxoglutarate + L-Leucine <-> L-Glutamate + 4MOP | cytosol | 2.6.1.42, 2.6.1.6, 2.6.1.67 | 1624__SBML_DOT9SBML_DOT__peg_._78 | -
(2S,3S)-3-Hydroxy-2-methylbutanoyl-CoA hydro-liase | 2-methyl-3-hydroxy-butyryl-CoA -> H2O + Tiglyl-CoA | cytosol | 4.2.1.17 | - | -
acetyl-CoA:propanoyl-CoA 2-C-acetyltransferase | Acetyl-CoA + Propionyl-CoA -> CoA + 2-Methylacetoacetyl-CoA | cytosol | 2.3.1.16, 2.3.1.9 | - | -